Terpenoid backbone biosynthesis in Rothia mucilaginosa ATCC 25296
Subsystem of AGORA2 Rothia mucilaginosa ATCC 25296, a genome-scale metabolic model of Rothia mucilaginosa ATCC 25296, version 2.01. It holds 18 reactions and 12 genes.

1. 1-deoxy-D-xylulose 5-phosphate synthase (DXPS), EC 4.1.3.37
   Glyceraldehyde 3-phosphate + H+ + Pyruvate -> CO2 + 1-deoxy-D-xylulose 5-phosphate  (cytosol)
   Genes: 553201.3.599.peg

2. 1-deoxy-D-xylulose reductoisomerase, reversible (DXPRIr), EC 1.1.1.267
   1-deoxy-D-xylulose 5-phosphate + H+ + NADPH <-> 2-C-methyl-D-erythritol 4-phosphate + NADP+  (cytosol)
   Genes: dxr [ROTMU0001_RS06520] or dxr [WP_005508811.1]

3. 2-C-methyl-D-erythritol 4-phosphate cytidylyltransferase (MEPCT), EC 2.7.7.60
   2-C-methyl-D-erythritol 4-phosphate + CTP + H+ -> 4-(cytidine 5-diphospho)-2-C-methyl-D-erythritol + Diphosphate  (cytosol)
   Genes: ispD [WP_005509301.1] or ispD [ROTMU0001_RS08885]

4. 4-(cytidine 5-diphospho)-2-C-methyl-D-erythritol kinase (CDPMEK), EC 2.7.1.148
   4-(cytidine 5-diphospho)-2-C-methyl-D-erythritol + ATP -> 2-phospho-4-(cytidine 5-diphospho)-2-C-methyl-D-erythritol + ADP + H+  (cytosol)
   Genes: ROTMU0001_RS07010

5. 2-C-methyl-D-erythritol 2,4-cyclodiphosphate synthase (MECDPS), EC 4.6.1.12
   2-phospho-4-(cytidine 5-diphospho)-2-C-methyl-D-erythritol -> 2-C-methyl-D-erythritol 2,4-cyclodiphosphate + CMP  (cytosol)
   Genes: ispF [ROTMU0001_RS08890] or WP_044143875.1

6. 2C-methyl-D-erythritol 2,4 cyclodiphosphate dehydratase (MECDPDH2), EC 1.17.7.1
   2-C-methyl-D-erythritol 2,4-cyclodiphosphate + NADH -> 1-hydroxy-2-methyl-2-(E)-butenyl 4-diphosphate + H2O + NAD+  (cytosol)
   Genes: ispG [ROTMU0001_RS02320]

7. 1-hydroxy-2-methyl-2-(E)-butenyl 4-diphosphate reductase (dmpp) (DMPPS), EC 1.17.1.2
   1-hydroxy-2-methyl-2-(E)-butenyl 4-diphosphate + H+ + NADH -> Dimethylallyl diphosphate + H2O + NAD+  (cytosol)
   Genes: ROTMU0001_RS05000 or ROTMU0001_RS05000 [WP_005508457.1]

8. 4-hydroxy-3-methylbut-2-enyl diphosphate reductase (NADP), reversible (DMPPS2r), EC 1.17.1.2
   1-hydroxy-2-methyl-2-(E)-butenyl 4-diphosphate + H+ + NADPH <-> Dimethylallyl diphosphate + H2O + NADP+  (cytosol)
   Genes: ROTMU0001_RS05000 or ROTMU0001_RS05000 [WP_005508457.1]

9. dimethylallyl-diphosphate:leachianone-G 2-dimethylallyltransferase (LCNGDMAT)
   Dimethylallyl diphosphate + Leachianone G <-> Diphosphate + Sophoraflavanone G  (cytosol)
   Genes: miaA [ROTMU0001_RS02155]

10. dimethylallyl-diphosphate:naringenin 8-dimethylallyltransferase (NGNDMAT)
   Dimethylallyl diphosphate + Naringenin <-> Flavaprenin + Diphosphate  (cytosol)
   Genes: ROTMU0001_RS04130 [WP_005508295.1] or ROTMU0001_RS04130

11. 1-hydroxy-2-methyl-2-(E)-butenyl 4-diphosphate reductase (ipdp) (IPDPS), EC 1.17.1.2
   1-hydroxy-2-methyl-2-(E)-butenyl 4-diphosphate + H+ + NADH -> H2O + Isopentenyl diphosphate + NAD+  (cytosol)
   Genes: ROTMU0001_RS05000 [WP_005508457.1] or ROTMU0001_RS05000

12. geranylgeranyltranstransferase (GGTT), EC 2.5.1.81
   2-trans,6-trans,10-trans-geranylgeranyl diphosphate(3-) + Isopentenyl diphosphate -> all-trans-Pentaprenyl diphosphate + Diphosphate  (cytosol)
   Genes: ROTMU0001_RS04210

13. trans-pentaprenyltranstransferase (PPTT), EC 2.5.1.90
   Isopentenyl diphosphate + all-trans-Pentaprenyl diphosphate -> all-trans-Hexaprenyl diphosphate + Diphosphate  (cytosol)
   Genes: ROTMU0001_RS04210

14. trans-hexaprenyltranstransferase (HEXTT), EC 2.5.1.30
   all-trans-Hexaprenyl diphosphate + Isopentenyl diphosphate -> all-trans-Heptaprenyl diphosphate + Diphosphate  (cytosol)
   Genes: ROTMU0001_RS04210

15. all-trans-Heptaprenyltransferase (HETT), EC 2.5.1.90
   all-trans-Heptaprenyl diphosphate + Isopentenyl diphosphate -> all-trans-Octaprenyl diphosphate + Diphosphate  (cytosol)
   Genes: ROTMU0001_RS04210

16. All-trans-Octaprenyltransferase (OCTT)
   Isopentenyl diphosphate + all-trans-Octaprenyl diphosphate -> all-trans-Nonaprenyl diphosphate; solanesyl diphosphate + Diphosphate  (cytosol)
   Genes: ROTMU0001_RS04210

17. isopentenyl-diphosphateNAD(P)+ oxidoreductase (IPDPS2), EC 1.17.1.2
   1-hydroxy-2-methyl-2-(E)-butenyl 4-diphosphate + H+ + NADPH -> H2O + Isopentenyl diphosphate + NADP+  (cytosol)
   Genes: ROTMU0001_RS05000 [WP_005508457.1] or ROTMU0001_RS05000

18. S-prenyl-L-cysteine:oxygen oxidoreductase (PCYSOR)
   H2O + O2 + Prenyl-L-cysteine -> L-cysteine + Hydrogen peroxide + Prenal  (cytosol)
   Genes: msrA [WP_005507518.1]

Genes: ROTMU0001_RS07010, ROTMU0001_RS05000, dxr, 553201.3.599.peg, ROTMU0001_RS04210, miaA, ispG, ispF, WP_044143875.1, ispD, ROTMU0001_RS04130, msrA